KBase model GCF_000023065.1: Phenylalanine metabolism
Organism: Tolumonas auensis DSM 9187
3 reactions and 5 genes.
The model file names no subsystems; reactions are grouped by the subsystem or pathway that their identifiers have in BiGG, VMH, KEGG or MetaCyc, so a group may be only a fragment of its pathway.

1. 2-phenylacetamide amidohydrolase (rxn01843_c0), EC 3.5.1.4
   H2O + H+ + 2-Phenylacetamide ⇌ NH3 + PACT  (cytosol)
   Genes: TOLA_RS06845

2. acetaldehyde:NAD+ oxidoreductase (CoA-acetylating) (rxn00171_c0), EC 1.2.1.10
   NAD + CoA + Acetaldehyde ⇌ NADH + Acetyl-CoA + H+  (cytosol)
   Genes: TOLA_RS11635 and TOLA_RS11050

3. L-Phenylalanine:2-oxoglutarate aminotransferase (rxn00493_c0), EC 2.6.1.1, 2.6.1.5, 2.6.1.57
   2-Oxoglutarate + L-Phenylalanine ⇌ L-Glutamate + Phenylpyruvate  (cytosol)
   Genes: TOLA_RS07760 or TOLA_RS08830

Genes: TOLA_RS06845, TOLA_RS11635, TOLA_RS11050, TOLA_RS07760, TOLA_RS08830